Methionine and cysteine metabolism in Salmonella enterica subsp enterica serovar Newport str CVM 35202
Subsystem of AGORA2 Salmonella enterica subsp enterica serovar Newport str CVM 35202, a genome-scale metabolic model of Salmonella enterica subsp enterica serovar Newport str CVM 35202, version 2.01. It holds 29 reactions and 38 genes.

- 5 Methyltetrahydropteroyltri L glutamate + S-Adenosyl-L-homocysteine + H+ <=> S-Adenosyl-L-methionine + Tetrahydropteroyltri L glutamate in the cytosol. Methyltransferase (EC 2.1.1.-), encoded by SEEN202_RS30670 or WP_000154182.1. MetaNetX MNXR29256.
- 3 S-Adenosyl-L-methionine <=> 3 5-Methylthioadenosine + 4 H+ + Nicotianamine in the cytosol. S-adenosyl-L-methionine:S-adenosyl-L-methionine 3-amino-3-carboxypropyltransferase, encoded by WP_001667890.1 or SEEN202_RS44430.
- S-Adenosyl-L-homocysteine + H2O <=> Adenosine + L-homocysteine in the cytosol. Adenosylhomocysteinase (EC 3.3.1.1), encoded by WP_001007166.1. MetaNetX MNXR578.
- L-homocysteine + L-serine => L-cystathionine + H2O in the cytosol. Cystathionine Beta-Synthase (EC 4.2.1.22), encoded by 796734.3.3985_7.peg or 796734.3.3996_5.peg or 796734.3.4498_7.peg. Rhea 10115; KEGG R01290; MetaNetX MNXR97019.
- L-cystathionine + H2O => L-homocysteine + Ammonium + Pyruvate in the cytosol. cystathionine b-lyase (EC 4.4.1.8), encoded by WP_000130262.1 or SEEN202_RS32585. MetaNetX MNXR93712.
- 5-Methyltetrahydrofolate + L-homocysteine => H+ + L-methionine + 5,6,7,8-Tetrahydrofolate in the cytosol. Methionine Synthase (EC 2.1.1.13), encoded by 796734.3.4086.peg. Rhea 11175; KEGG R00946; MetaNetX MNXR101481.
- ATP + H2O + L-methionine => S-Adenosyl-L-methionine + phosphate + Diphosphate in the cytosol. Methionine Adenosyltransferase (EC 2.5.1.6), encoded by SEEN202_RS30035. Rhea 21083; KEGG R00177; MetaNetX MNXR101407.
- H2O + L-methionine => 2-Oxobutanoate + Methanethiol + Ammonium in the cytosol. methionine g lyase (EC 4.4.1.11), encoded by SEEN202_RS27280. MetaNetX MNXR83302.
- H2O + O-Succinyl-L-homoserine <=> 2-Oxobutanoate + H+ + Ammonium + Succinate in the cytosol. O-succinylhomoserine lyase (elimination), reversible (EC 4.2.99.9), encoded by SEEN202_RS45595 or WP_000197216.1 or SEEN202_RS26145. MetaNetX MNXR84197.
- L-cysteine + O-Succinyl-L-homoserine <=> L-cystathionine + H+ + Succinate in the cytosol. O-succinylhomoserine lyase reversible (EC 4.2.99.9), encoded by SEEN202_RS26145 or SEEN202_RS45595 or WP_000197216.1. MetaNetX MNXR15065.
- L-methionine <=> 2-Aminobut-2-enoate + Methanethiol in the cytosol. L-methionine methanethiol-lyase, encoded by SEEN202_RS27280.
- L-Methionine Sulfoxide + Reduced thioredoxin <=> H2O + L-methionine + Oxidized thioredoxin in the cytosol. L-methionine-S-oxide reductase, reversible (EC 1.8.4.13, 1.8.4.14), encoded by SEEN202_RS37370. MetaNetX MNXR83306.
- O-Acetyl-L-serine + Reduced thioredoxin + thiosulfate(2-) <=> Acetate + L-cysteine + H+ + Sulfite + Oxidized thioredoxin in the cytosol. cysteine synthase (Thiosulfate) (EC 2.5.1.47), encoded by SEEN202_RS44430 or WP_001667890.1. MetaNetX MNXR82091.
- L-cysteine + H2O => Hydrogen sulfide + Ammonium + Pyruvate in the cytosol. Cysteine Desulfhydrase (EC 4.4.1.1), encoded by SEEN202_RS32585 or WP_000130262.1. MetaNetX MNXR82085.
- O-Acetyl-L-serine + Hydrogen sulfide => Acetate + L-cysteine + H+ in the cytosol. cysteine synthase (EC 2.5.1.47), encoded by 796734.3.3985_7.peg or 796734.3.3996_5.peg or 796734.3.4498_7.peg. MetaNetX MNXR30965.
- 2-Oxoglutarate + L-cysteine <=> L-glutamate + 3-mercaptopyruvate in the cytosol. Cysteine Transaminase (EC 2.6.1.1, 2.6.1.3), encoded by WP_000612080.1. KEGG R00896; MetaNetX MNXR96990.
- 2-keto-4-methylthiobutyrate + L-glutamate => 2-Oxoglutarate + L-methionine in the cytosol. 2-keto-4-methylthiobutyrate transamination (EC 2.6.1.5, 2.6.1.57), encoded by SEEN202_RS47395. KEGG R07396; MetaNetX MNXR95923.
- 3-mercaptopyruvate + Sulfite => Pyruvate + thiosulfate(2-) in the cytosol. 3-Mercaptopyruvate:Cyanide Sulfurtransferase (EC 2.8.1.2), encoded by WP_000090729.1 or SEEN202_RS48490. Rhea 21743; KEGG R03105.
- 3-Sulfolactate <=> H+ + Pyruvate + Sulfite in the cytosol. 3-sulfolactate bisulfite-lyase, encoded by SEEN202_RS30910 or WP_001237787.1.
- 3-Mercaptolactate + NAD+ <=> H+ + 3-mercaptopyruvate + NADH in the cytosol. 3-Mercaptolactate:NAD+ Oxidoreductase (EC 1.1.1.27), encoded by SEEN202_RS43070. MetaNetX MNXR69411.
- hydrogen cyanide + 3-mercaptopyruvate => H+ + Pyruvate + thiocyanate in the cytosol. 3-Mercaptopyruvate Sulfurtransferase (EC 2.8.1.2), encoded by SEEN202_RS48490 or WP_000090729.1. KEGG R03106; MetaNetX MNXR101422.
- O-Acetyl-L-homoserine + L-cysteine => Acetate + L-cystathionine + H+ in the cytosol. O-Acetyl-L-homoserine succinate-lyase (adding cysteine) (EC 2.5.1.48), encoded by 796734.3.119.peg. MetaNetX MNXR79604.
- 5 Methyltetrahydropteroyltri L glutamate + L-homocysteine => L-methionine + Tetrahydropteroyltri L glutamate in the cytosol. 5 methyltetrahydropteroyltriglutamate homocysteine S methyltransferase (EC 2.1.1.14), encoded by 796734.3.1081_18.peg. MetaNetX MNXR7613.
- S-Adenosyl-L-homocysteine + H2O <=> Adenine + S-Ribosyl-L-homocysteine in the cytosol. S-adenosylhomocysteine nucleosidase reversible (EC 3.2.2.9), encoded by SEEN202_RS42845 and SEEN202_RS42845. MetaNetX MNXR579.
- S-Ribosyl-L-homocysteine => 4,5-dihydroxy-2,3-pentanedione + L-homocysteine in the cytosol. S-ribosylhomocysteine cleavage enzyme (EC 4.4.1.21), encoded by SEEN202_RS41710 or WP_001130194.1. MetaNetX MNXR4623.
- L-homoserine + Succinyl-CoA => CoA + O-Succinyl-L-homoserine in the cytosol. homoserine O-succinyltransferase (EC 2.3.1.46), encoded by 796734.3.4094.peg. MetaNetX MNXR3051.
- Phosphoadenosine phosphosulfate + Reduced thioredoxin => 2 H+ + adenosine 3,5-bismonophosphate(4-) + Sulfite + Oxidized thioredoxin in the cytosol. RE3009C, encoded by (SEEN202_RS29310 and unknown gene) or WP_000534681.1. MetaNetX MNXR83571.
- Acetyl-CoA + L-serine => O-Acetyl-L-serine + CoA in the cytosol. Serine acetyltransferase (EC 2.3.1.30), encoded by 796734.3.3707_1.peg. MetaNetX MNXR4808.
- L-serine => Ammonium + Pyruvate in the cytosol. L-Serine Ammonia-Lyase Ec:4.3.1.17, encoded by WP_000622079.1 or ((SEEN202_RS33180 or SEEN202_RS39665 or SEEN202_RS34530 or SEEN202_RS29435) and (SEEN202_RS33180 or SEEN202_RS34530 or SEEN202_RS29435 or SEEN202_RS39665)). MetaNetX MNXR84190.